# De Novo Triacylglycerol Biosynthesis TG(18:0/22:2(13Z,16Z)/20:2(11Z,14Z)) (SMP0033025, PW033927)

Organism: Homo sapiens
Category: Metabolite Pathway / Metabolic

## Description
A triglyceride (TG, triacylglycerol, TAG, or triacylglyceride) is an ester derived from glycerol and three fatty acids. Triglycerides are the main constituents of body fat in humans and other animals, as well as vegetable fat. They are also present in the blood to enable the bidirectional transference of adipose fat and blood glucose from the liver, and are a major component of human skin oils. (Wikipedia) De novo biosynthesis of triglycerides is also known as the phosphatidic acid pathway, and it is mainly associated with the liver and adipose tissue. All membrane-localized enzymes are coloured dark green in the image. First, dihydroxyacetone phosphate (or glycerone phosphate) from glycolysis is used by the cytosolic enzyme glycerol-3-phosphate dehydrogenase [NAD(+)] to synthesize sn-glycerol 3-phosphate. Second, the mitochondrial outer membrane enzyme glycerol-3-phosphate acyltransferase esterifies an acyl-group to the sn-1 position of sn-glycerol 3-phosphate to form 1-acyl-sn-glycerol 3-phosphate (lysophosphatidic acid or LPA). The next three steps are localized to the endoplasmic reticulum membrane. The enzyme 1-acyl-sn-glycerol-3-phosphate acyltransferase converts LPA into phosphatidic acid (1,2-diacyl-sn-glycerol 3-phosphate) by esterifying an acyl-group to the sn-2 position of the glycerol backbone. Next, magnesium-dependent phosphatidate phosphatase catalyzes the conversion of phosphatidic acid into diacylglycerol. Last, the enzyme diacylglycerol O-acyltransferase synthesizes triacylglycerol from diacylglycerol and a fatty acyl-CoA.

## Proteins
Glycerol-3-phosphate acyltransferase 1, mitochondrial (GPAM, Q9HCL2); Glycerol-3-phosphate dehydrogenase [NAD(+)], cytoplasmic (GPD1, P21695); 1-acyl-sn-glycerol-3-phosphate acyltransferase alpha (AGPAT1, Q99943); Diacylglycerol O-acyltransferase 1 (DGAT1, O75907); Phosphatidate phosphatase LPIN1 (LPIN1, Q14693)

## Metabolites
Coenzyme A; DG(18:0/22:2(13Z,16Z)/0:0); Dihydroxyacetone phosphate; Docosadienoyl-CoA; Eicosadienoyl-CoA; Glycerol 3-phosphate; Hydrogen Ion; LPA(18:0/0:0); NAD; NADH; PA(18:0/22:2(13Z,16Z)); Phosphate; Stearoyl-CoA; TG(18:0/22:2(13Z,16Z)/20:2(11Z,14Z)); Water

## Reactions and transport
1. NADH + Dihydroxyacetone phosphate + Hydrogen Ion => NAD + Glycerol 3-phosphate; catalyst: Glycerol-3-phosphate dehydrogenase [NAD(+)], cytoplasmic (GPD1)
2. Stearoyl-CoA + Glycerol 3-phosphate => Coenzyme A + LPA(18:0/0:0); catalyst: Glycerol-3-phosphate acyltransferase 1, mitochondrial (GPAM)
3. LPA(18:0/0:0) + Docosadienoyl-CoA => Coenzyme A + PA(18:0/22:2(13Z,16Z)); catalyst: 1-acyl-sn-glycerol-3-phosphate acyltransferase alpha (AGPAT1)
4. Water + PA(18:0/22:2(13Z,16Z)) => DG(18:0/22:2(13Z,16Z)/0:0) + Phosphate; catalyst: Phosphatidate phosphatase LPIN1 (LPIN1)
5. Eicosadienoyl-CoA + DG(18:0/22:2(13Z,16Z)/0:0) => Coenzyme A + TG(18:0/22:2(13Z,16Z)/20:2(11Z,14Z)); catalyst: Diacylglycerol O-acyltransferase 1 (DGAT1)

## Linked pathways
Glycolysis via Dihydroxyacetone phosphate

## References
PMID 18238778, PMID 21873652, PMID 16214399, PMID 8944226, PMID 24549054, PMID 7772607, PMID 14702039, PMID 17974005